Valine, leucine and isoleucine biosynthesis in Clostridioides difficile CF5
Subsystem of 699036.5 (emmamglass/PATHGENN), a genome-scale metabolic model of Clostridioides difficile CF5. It holds 17 reactions and 8 genes.
The model file names no subsystems; reactions are grouped by the subsystem or pathway that their identifiers have in BiGG, VMH, KEGG or MetaCyc, so a group may be only a fragment of its pathway.
The model names genes by KEGG entries, such as cdf:CD630_09900. These are probably homologs, not this organism's own genes.

1. (R)-2-Methylmalate Hydro-Lyase (rxn32196_c), EC 4.2.1.35
   D-Citramalate <=> H2O + Citraconate  (cytosol)
   Genes: cdf:CD630_09900 or cdf:CD630_09910

2. 2-methylmaleate hydratase (rxn33387_c)
   Citraconate + H2O <=> D-erythro-3-Methylmalate  (cytosol)
   Genes: cdf:CD630_09900 or cdf:CD630_09910

3. (2R,3S)-3-methylmalate:NAD+ oxidoreductase (rxn32091_c), EC 1.1.1.85
   NAD + D-erythro-3-Methylmalate => NADH + CO2 + 2-Oxobutyrate  (cytosol)
   Genes: cdf:CD630_09920

4. Acetolactate Synthase (rxn27667_c), EC 2.2.1.6
   Pyruvate + H+ + 2-Oxobutyrate <=> CO2 + 2-Aceto-2-hydroxybutanoate  (cytosol)
   Genes: cdc:CD196_1437

5. (S)-2-Aceto-2-hydroxybutanoate:NADP+ oxidoreductase (isomerizing) (rxn32798_c), EC 1.1.1.86, 5.4.99.3
   2-Aceto-2-hydroxybutanoate <=> (R)-3-Hydroxy-3-methyl-2-oxopentanoate  (cytosol)
   Genes: cdc:CD196_1436

6. (R)-2,3-Dihydroxy-3-methylpentanoate:NADP+ oxidoreductase (rxn31982_c), EC 1.1.1.86
   NADP + 2,3-Dihydroxy-3-methylvalerate <=> NADPH + H+ + (R)-3-Hydroxy-3-methyl-2-oxopentanoate  (cytosol)
   Genes: cdc:CD196_1436

7. Isopropylmalate Isomerase (rxn33015_c), EC 4.2.1.33
   3-Isopropylmalate <=> H2O + 2-Isopropylmaleate  (cytosol)
   Genes: cdf:CD630_09900 or cdf:CD630_09910

8. Isopropylmalate Isomerase (rxn27543_c), EC 4.2.1.33
   2-Isopropylmalate <=> 2-Isopropylmaleate + H2O  (cytosol)
   Genes: cdf:CD630_09900 or cdf:CD630_09910

9. (S)-2-acetolactate pyruvate-lyase (carboxylating) (rxn30334_c), EC 2.2.1.6, 4.1.3.18
   2 Pyruvate + H+ => CO2 + (2S)-2-hydroxy-2-methyl-3-oxobutanoate  (cytosol)
   Genes: cdc:CD196_1437

10. (R)-2,3-Dihydroxy-3-methylbutanoate:NADP+ oxidoreductase (isomerizing) (rxn35351_c), EC 1.1.1.86
   NADPH + H+ + (2S)-2-hydroxy-2-methyl-3-oxobutanoate <=> NADP + (2R)-2,3-dihydroxy-3-methylbutanoate  (cytosol)
   Genes: cdc:CD196_1436

11. (R)-2,3-Dihydroxy-3-methylbutanoate hydro-lyase (rxn35527_c), EC 4.2.1.9
   (2R)-2,3-dihydroxy-3-methylbutanoate => H2O + 3-Methyl-2-oxobutanoate  (cytosol)
   Genes: cdc:CD196_1884

12. 2-Isopropylmalate Synthase (rxn30151_c), EC 2.3.3.13, 4.1.3.12
   H2O + Acetyl-CoA + 3-Methyl-2-oxobutanoate => 2-Isopropylmalate + CoA + H+  (cytosol)
   Genes: cdc:CD196_0862 or cdy:F3K33_10860

13. (S)-2-Acetolactate methylmutase (rxn32500_c), EC 1.1.1.86, 5.4.99.3
   (2S)-2-hydroxy-2-methyl-3-oxobutanoate <=> 2-Oxo-3-hydroxyisovalerate  (cytosol)
   Genes: cdc:CD196_1436

14. (R)-2,3-Dihydroxy-3-methylbutanoate:NADP+ oxidoreductase (rxn31783_c), EC 1.1.1.86
   NADP + 2,3-Dihydroxy-isovalerate <=> NADPH + H+ + 2-Oxo-3-hydroxyisovalerate  (cytosol)
   Genes: cdc:CD196_1436

15. Dihydroxy-Acid Dehydratase (rxn27818_c), EC 4.2.1.9
   2,3-Dihydroxy-3-methylvalerate => 3MOP + H2O  (cytosol)
   Genes: cdc:CD196_1884

16. L-Isoleucine:NAD+ oxidoreductase(deaminating) (rxn01573_c), EC 1.4.1.9
   L-Isoleucine + H2O + NAD <=> 3MOP + NADH + NH3 + H+  (cytosol)

17. (2R,3S)-3-isopropylmalate:NAD+ oxidoreductase (rxn37956_c), EC 1.1.1.85
   NAD + 3-Isopropylmalate <=> 2-isopropyl-3-oxosuccinate + NADH + H+  (cytosol)
   Genes: cdf:CD630_09920